One subsystem of 1196189.3 (emmamglass/PATHGENN), a genome-scale metabolic model of Listeria monocytogenes serotype 1/2a str. 10-1046: 4 reactions and 6 genes.
The model file names no subsystems; reactions are grouped by the subsystem or pathway that their identifiers have in BiGG, VMH, KEGG or MetaCyc, so a group may be only a fragment of its pathway.
The model names genes by KEGG entries, such as lmo:lmo1634. These are probably homologs, not this organism's own genes.

reaction | equation | compartment | EC | gene rule | PMID
butanal dehydrogenase | Butanal + NAD + CoA <=> Butyryl-CoA + NADH + H+ | cytosol | 1.2.1.10, 1.2.1.57, 1.2.1.87 | lmo:lmo1634 or lmn:LM5578_1252 | -
Butanoyl-Coa:Phosphate Butanoyltransferase | Phosphate + Butyryl-CoA <=> Butanoylphosphate + CoA | cytosol | 2.3.1.19 | cni:Calni_0776 or lmy:LM5923_1461 | -
Atp:Butanoate 1-Phosphotransferase | Butyrate + ATP <=> ADP + Butanoylphosphate | cytosol | 2.7.2.7 | lmo:lmo1370 | -
(S)-2-Hydroxy-2-Methyl-3-Oxobutanoate Carboxy-Lyase | H+ + (2S)-2-hydroxy-2-methyl-3-oxobutanoate => (-)-acetoin + CO2 | cytosol | 4.1.1.5 | lmo:lmo1992 | -

Genes: lmo:lmo1634, lmn:LM5578_1252, cni:Calni_0776, lmy:LM5923_1461, lmo:lmo1992, lmo:lmo1370

Subsystem: Butanoate metabolism